Propanoate metabolism in Streptococcus agalactiae GB00911
Subsystem of AGORA2 Streptococcus agalactiae GB00911, a genome-scale metabolic model of Streptococcus agalactiae GB00911, version 2.01. It holds 10 reactions and 18 genes.

1. 2-Hydroxybutyrate:NAD+ Oxidoreductase (2HBO), EC 1.1.1.27
   2-Hydroxybutyrate + NAD+ ⇌ 2-Oxobutanoate + H+ + NADH  (cytosol)
   Genes: WP_000127485.1 or SAG0356_RS118280 or SAG0356_RS114965 or WP_000197051.1
   Rhea 36374; KEGG R01000; MetaNetX MNXR94796

2. 2-Oxobutanoate formate lyase (OBTFL), EC 2.3.1.54
   2-Oxobutanoate + CoA → Formate + Propanoyl-CoA  (cytosol)
   Genes: SAG0356_RS116705 or SAG0356_RS113655
   MetaNetX MNXR3938

3. Propanoyl-CoA:acetyl-CoA C-acyltransferase (PPCOACAT)
   choloyl-CoA(4-) + Propanoyl-CoA ⇌ 3alpha,7alpha,12alpha-trihydroxy-24-oxo-5beta-cholestan-26-oyl-CoA(4-) + CoA  (cytosol)
   Genes: WP_000136503.1

4. Phosphate acetyltransferase (PTA2), EC 2.3.1.8
   phosphate + Propanoyl-CoA → CoA + Propanoyl phosphate  (cytosol)
   Genes: WP_032456148.1 or SAG0356_RS115505
   MetaNetX MNXR4501

5. Propionate kinase (PPAKr), EC 2.7.2.1
   ADP + Propanoyl phosphate ⇌ ATP + Propionate  (cytosol)
   Genes: SAG0356_RS113855 or WP_000047535.1
   MetaNetX MNXR4375

6. S 2 Methyl 3 oxopropanoyl CoA pyruvate carboxyltransferase (PYRCT)
   (S)-methylmalonyl-CoA(5-) + Pyruvate ⇌ Oxaloacetate + Propanoyl-CoA  (cytosol)
   Genes: SAG0356_RS115290 or WP_001016476.1
   MetaNetX MNXR84576

7. Malonyl CoA pyruvate carboxytransferase (MALCOAPYRCT)
   Malonyl-CoA + Pyruvate ⇌ Acetyl-CoA + Oxaloacetate  (cytosol)
   Genes: WP_001016476.1 or SAG0356_RS115290
   MetaNetX MNXR14578

8. Acetoacetyl Coenzyme A:Acetate Coa-Transferase (AACOAT), EC 6.2.1.16
   Acetoacetate + ATP + CoA → Acetoacetyl-CoA + AMP + Diphosphate  (cytosol)
   Genes: (SAG0356_RS110845 or WP_000894037.1) and unknown gene
   Rhea 16120; KEGG R01357; MetaNetX MNXR95136

9. ATP:branched-chain-fatty-acid 1-phosphotransferase (BFAPT)
   ATP + H+ + Isobutyrate, 2-Methylpropanoate ⇌ 2-Methylpropanoyl phosphate + ADP  (cytosol)
   Genes: WP_000869694.1

10. 3-Oxopropanoate:NADP+ oxidoreductase (decarboxylating, CoA-acetylating) (MMSAD5)
   CoA + 3-oxopropanoate + NADP+ ⇌ H+ + Malonyl-CoA + NADPH  (cytosol)
   Genes: SAG0356_RS115325 or WP_000542446.1
   MetaNetX MNXR8994